Path2Models BMID000000140249: Isoquinoline alkaloid biosynthesis
Organism: Granulicella mallensis (strain ATCC BAA-1857 / DSM 23137 / MP5ACTX8)
2 reactions and 2 genes.
The model assigns no subsystems; reactions are grouped by the KEGG pathway of their KEGG reaction, so a group may be only a fragment of its pathway. Arrows are two-way because the pipeline did not curate directions.

reaction | equation | compartment | EC | gene rule | PMID
L-tyrosine:2-oxoglutarate aminotransferase | 2-oxoglutarate + L-tyrosine zwitterion <-> 3-(4-hydroxyphenyl)pyruvate + L-glutamate | intracellular | 2.6.1.1, 2.6.1.5, 2.6.1.57, 2.6.1.9 | AciX8_2103 or AciX8_1009 | -
L-Tyrosine:oxygen oxidoreductase (deaminating) | H(+) + H2O + dioxygen + L-tyrosine zwitterion <-> H(+) + NH4(+) + 3-(4-hydroxyphenyl)pyruvate + hydrogen peroxide | intracellular | 1.4.3.2 | AciX8_1009 or AciX8_2103 | -